A KEGG organism pathway
Organism: Buchnera aphidicola JF98 (Acyrthosiphon pisum) (Prokaryotes > Bacteria > Enterobacteria > Buchnera)
Derived from the reference map by orthology, which does not show that the pathway is active here.

## Reactions
* di-trans,poly-cis-Undecaprenyl diphosphate => di-trans,poly-cis-Undecaprenyl phosphate. di-trans,poly-cis-Undecaprenyl diphosphate + H2O <=> di-trans,poly-cis-Undecaprenyl phosphate + Orthophosphate (R05627, EC 3.6.1.27). Catalysed by undecaprenyl-diphosphatase: CWU_00365.

This pathway is Teichoic acid biosynthesis - Buchnera aphidicola JF98 (Acyrthosiphon pisum).
KEGG pathway baw00552
Class: Metabolism > Glycan biosynthesis and metabolism

Teichoic acids (TAs) are a class of cell surface glycopolymers found in the cell wall of Gram-positive bacteria. They are anionic polymers consisting of glycerol phosphate (GroP) or ribitol phosphate (RboP) repeat units linked by phosphodiester bonds. There are two types of teichoic acids: wall teichoic acid (WTA), which is attached to peptidoglycan by a disaccharide linkage unit, and lipoteichoic acid (LTA), which is attached to the plasma membrane by the Glc-DAG anchor. The repat units of both WTA and LTA may further be modified by glycosyl residues and/or D-alanine esters, generating structural variations.
